One subsystem of Alcanivorax-pacificus (paromita98/RECONSTRUCTION-OF-GENOME-SCALE-METABOLIC-MODEL), a genome-scale metabolic model of Isoalcanivorax pacificus: 19 reactions.

reaction | equation | compartment | EC | gene rule | PMID
Succinyl-CoA:acetyl-CoA C-acyltransferase | CoA + 3-Oxoadipyl-CoA → Acetyl-CoA + Succinyl-CoA | cytosol | 2.3.1.16 | - | -
acetyl-CoA:propanoyl-CoA 2-C-acetyltransferase | Acetyl-CoA + Propionyl-CoA ⇌ CoA + 2-Methylacetoacetyl-CoA | cytosol | 2.3.1.16 | - | -
butanoyl-CoA:acetyl-CoA C-butanoyltransferase | Acetyl-CoA + Butyryl-CoA ⇌ CoA + 3-Oxohexanoyl-CoA | cytosol | 2.3.1.16 | - | -
Octanoyl-CoA:acetyl-CoA C-acyltransferase | Acetyl-CoA + Octanoyl-CoA ⇌ CoA + 3-Oxodecanoyl-CoA | cytosol | 2.3.1.16 | - | -
myristoyl-CoA:acetylCoA C-myristoyltransferase | Acetyl-CoA + Myristoyl-CoA ⇌ CoA + 3-Oxopalmitoyl-CoA | cytosol | 2.3.1.16 | - | -
Decanoyl-CoA:acetyl-CoA C-acyltransferase | Acetyl-CoA + Decanoyl-CoA ⇌ CoA + 3-Oxododecanoyl-CoA | cytosol | 2.3.1.16 | - | -
Hexanoyl-CoA:acetyl-CoA C-acyltransferase | Acetyl-CoA + Hexanoyl-CoA ⇌ CoA + 3-Oxooctanoyl-CoA | cytosol | 2.3.1.16 | - | -
rxn03796 | CoA + Benzoyl acetyl-CoA ⇌ H+ + Acetyl-CoA + Benzoyl-CoA | cytosol | 2.3.1.16 | - | -
Acyl-CoA:acetyl-CoA C-acyltransferase | Acetyl-CoA + Acyl-CoA ⇌ CoA + 3-Oxoacyl-CoA | cytosol | 2.3.1.16 | - | -
Lauroyl-CoA:acetyl-CoA C-acyltransferase | Acetyl-CoA + Lauroyl-CoA ⇌ CoA + 3-Oxotetradecanoyl-CoA | cytosol | 2.3.1.16 | - | -
rxn07681 | Acetyl-CoA + OPC6-CoA ⇌ CoA + 3-Oxo-OPC8-CoA | cytosol | 2.3.1.16 | - | -
rxn07685 | Acetyl-CoA + OPC4-CoA ⇌ CoA + 3-Oxo-OPC6-CoA | cytosol | 2.3.1.16 | - | -
rxn07689 | Acetyl-CoA + (+)-7-Isojasmonic acid CoA ⇌ CoA + 3-Oxo-OPC4-CoA | cytosol | 2.3.1.16 | - | -
rxn07727 | Acetyl-CoA + (4Z,7Z,10Z,13Z,16Z,19Z)-Docosahexaenoyl-CoA ⇌ CoA + (6Z,9Z,12Z,15Z,18Z,21Z)-3-Oxotetracosahexa-6,9,12,15,18,21-enoyl-CoA | cytosol | 2.3.1.16 | - | -
rxn07743 | Acetyl-CoA + (4Z,7Z,10Z,13Z,16Z)-Docosapentaenoyl-CoA ⇌ CoA + (6Z,9Z,12Z,15Z,18Z)-3-Oxotetracosapenta-6,9,12,15,18-enoyl-CoA | cytosol | 2.3.1.16 | - | -
7-methyl-3-oxo-6-octenoyl-CoA:acetyl-CoA C-acyltransferase | CoA + 7-Methyl-3-oxo-6-octenoyl-CoA ⇌ Acetyl-CoA + 5-Methylhex-4-enoyl-CoA | cytosol | 2.3.1.16 | - | -
3-methylcrotonyl-CoA:acetyl-CoA C-acyltransferase | CoA + 5-Methyl-3-oxo-4-hexenoyl-CoA ⇌ H+ + Acetyl-CoA + Dimethylacryloyl-CoA | cytosol | 2.3.1.16 | - | -
acetyl-CoA C-acyltransferase, putative / 3-ketoacyl-CoA thiolase, putative | CoA + 3alpha,7alpha-Dihydroxy-5beta-24-oxocholestanoyl-CoA → Propionyl-CoA + Chenodeoxyglycocholoyl-CoA | cytosol | 2.3.1.16 | - | -
3-ketoacyl-CoA thiolase | CoA + 3-Oxostearoyl-CoA → H+ + Acetyl-CoA + Palmitoyl-CoA | cytosol | 2.3.1.16 | - | -

Subsystem: 10-trans-heptadecenoyl-CoA degradation (MFE-dependent, yeast)